CoA synthesis in Enterococcus raffinosus DSM 5633
Subsystem of AGORA2 Enterococcus raffinosus DSM 5633, a genome-scale metabolic model of Enterococcus raffinosus DSM 5633, version 2.01. It holds 10 reactions and 11 genes.

1. acyl-carrier protein synthase (ACPS1), EC 2.7.8.7
   apoprotein + Coenzyme A -> acyl carrier protein + proton + adenosine 3,5-bismonophosphate(4-)  (cytosol)
   Genes: RV13_RS02965

2. 3-methyl-2-oxobutanoate hydroxymethyltransferase (MOHMT), EC 2.1.2.11
   3-methyl-2-oxobutanoate + Water + 5,10-Methylenetetrahydrofolate -> 2-Dehydropantoate + 5,6,7,8-Tetrahydrofolate  (cytosol)
   Genes: RV13_RS20020

3. 2 dehydropantoate 2 reductase (DPRr), EC 1.1.1.169
   2-Dehydropantoate + proton + Nicotinamide adenine dinucleotide phosphate - reduced <-> Nicotinamide adenine dinucleotide phosphate + (R)-Pantoate  (cytosol)
   Genes: RV13_RS07870 or (RV13_RS18460 or RV13_RS01580)

4. pantothenate synthase (PANTS), EC 6.3.2.1
   beta-alanine + ATP + (R)-Pantoate -> AMP + proton + (R)-Pantothenate + Diphosphate  (cytosol)
   Genes: RV13_RS20015

5. Pantothenate Kinase (PNTK), EC 2.7.1.33
   ATP + (R)-Pantothenate -> D-4-Phosphopantothenate + ADP + proton  (cytosol)
   Genes: RV13_RS05560

6. Phosphopantothenate-Cysteine Ligase (PPNCL3), EC 6.3.2.-, 6.3.2.5
   D-4-Phosphopantothenate + ATP + L-cysteine -> N-((R)-4-Phosphopantothenoyl)-L-cysteine + AMP + proton + Diphosphate  (cytosol)
   Genes: RV13_RS09190

7. Phosphopantothenoylcysteine Decarboxylase (PPCDC), EC 4.1.1.36
   N-((R)-4-Phosphopantothenoyl)-L-cysteine + proton -> Carbon dioxide + Pantetheine 4-phosphate  (cytosol)
   Genes: RV13_RS09190 and RV13_RS09185

8. Phosphopantetheine Adenylyltransferase (Ec 2.7.7.3) (PTPAT)
   ATP + proton + Pantetheine 4-phosphate -> Dephospho-CoA + Diphosphate  (cytosol)
   Genes: RV13_RS16380

9. Dephospho Coenzyme A Kinase (DPCOAK), EC 2.7.1.24
   ATP + Dephospho-CoA -> ADP + Coenzyme A + proton  (cytosol)
   Genes: RV13_RS07570

10. (R)-4-Phosphopantothenate:L-Cysteine Ligase Ec:6.3.2.5 (r0671)
   D-4-Phosphopantothenate + CTP + L-cysteine -> N-((R)-4-Phosphopantothenoyl)-L-cysteine + CMP + proton + Diphosphate  (cytosol)
   Genes: RV13_RS09190